One subsystem of MEint2297 (joshamilton/Hamilton_acI_2017), a genome-scale metabolic model of an organism or community that the file does not name: 12 reactions and 18 genes.
The model file names no subsystems; reactions are grouped by the subsystem or pathway that their identifiers have in BiGG, VMH, KEGG or MetaCyc, so a group may be only a fragment of its pathway.

- 2-Phospho-D-glycerate <=> Phosphoenolpyruvate in the cytosol. 2-Phospho-D-glycerate hydro-lyase (EC 4.2.1.11), encoded by MEint2297_CDS_1468.
- Pyruvate <=> Phosphoenolpyruvate in the cytosol. ATP:pyruvate O2-phosphotransferase (EC 2.7.1.40), encoded by MEint2297_CDS_1857.
- L-Lactate <=> Pyruvate in the cytosol. (S)-Lactate:NAD+ oxidoreductase (EC 1.1.1.27), encoded by MEint2297_CDS_2256 or MEint2297_CDS_2006.
- Pyruvate + TPP => 2-Hydroxyethyl-ThPP in the cytosol. pyruvate:thiamin diphosphate acetaldehydetransferase (EC 1.2.4.1, 2.2.1.6, 4.1.1.1), encoded by (MEint2297_CDS_1540 and MEint2297_CDS_1539) or MEint2297_CDS_1565 or (unknown gene and MEint2297_CDS_2230).
- Lipoamide + 2-Hydroxyethyl-ThPP <=> TPP + S-Acetyldihydrolipoamide in the cytosol. 2-(alpha-Hydroxyethyl)thiamine diphosphate:lipoamide (EC 1.2.4.1), encoded by MEint2297_CDS_1565 or (unknown gene and MEint2297_CDS_2230).
- Glyceraldehyde3-phosphate <=> 1,3-Bisphospho-D-glycerate in the cytosol. D-Glyceraldehyde-3-phosphate:NAD+ oxidoreductase(phosphorylating) (EC 1.2.1.12, 1.2.1.59), encoded by MEint2297_CDS_2093.
- 3-Phosphoglycerate <=> 1,3-Bisphospho-D-glycerate in the cytosol. ATP:3-phospho-D-glycerate 1-phosphotransferase (EC 2.7.2.3), encoded by MEint2297_CDS_2094.
- Ethanol <=> Acetaldehyde in the cytosol. Ethanol:NAD+ oxidoreductase (EC 1.1.1.1, 1.1.1.71), encoded by MEint2297_CDS_2144 or MEint2297_CDS_1860 or MEint2297_CDS_1367.
- Acetaldehyde => Acetate in the cytosol. Acetaldehyde:NAD+ oxidoreductase (EC 1.2.1.3, 1.2.1.5), encoded by MEint2297_CDS_2212 or MEint2297_CDS_1571 or MEint2297_CDS_2213.
- D-glucose-6-phosphate <=> beta-D-Glucose 6-phosphate in the cytosol. alpha-D-Glucose 6-phosphate ketol-isomerase (EC 5.1.3.15, 5.3.1.9), encoded by MEint2297_CDS_2098.
- beta-D-Glucose 6-phosphate <=> D-fructose-6-phosphate in the cytosol. beta-D-Glucose 6-phosphate ketol-isomerase (EC 5.3.1.9), encoded by MEint2297_CDS_2098.
- Glyceraldehyde3-phosphate <=> Glycerone-phosphate in the cytosol. D-Glyceraldehyde-3-phosphate ketol-isomerase (EC 5.3.1.1), encoded by MEint2297_CDS_2095.

Subsystem: Glycolysis / Gluconeogenesis